One subsystem of Lactobacillus camelliae DSM 22697 = JCM 13995 (Tjmoutinho/Lactobacillus), a genome-scale metabolic model of Lacticaseibacillus camelliae DSM 22697 = JCM 13995: 40 reactions and 39 genes.
The model file names no subsystems; reactions are grouped by the subsystem or pathway that their identifiers have in BiGG, VMH, KEGG or MetaCyc, so a group may be only a fragment of its pathway.

1. ATP:CMP phosphotransferase, EC 2.7.4.14, 2.7.4.25
   ATP + CMP + H+ <=> ADP + CDP  (cytosol)
   Genes: 1423730_._4_._peg_._491

2. 2'-Deoxycytidine diphosphate:oxidized-thioredoxin 2'-oxidoreductase, EC 1.17.4.1
   CDP + trdrd => H2O + dCDP + trdox  (cytosol)
   Genes: 1423730_._4_._peg_._405 and 1423730_._4_._peg_._406 and 1423730_._4_._peg_._583

3. ATP:dCMP phosphotransferase, EC 2.7.4.14, 2.7.4.25
   ATP + H+ + dCMP <=> ADP + dCDP  (cytosol)
   Genes: 1423730_._4_._peg_._491

4. 2'-Deoxyuridine 5'-triphosphate:oxydized-thioredoxin 2'-oxidoreductase, EC 1.17.4.2
   CTP + trdrd <=> H2O + dCTP + trdox  (cytosol)
   Genes: 1423730_._4_._peg_._623

5. dCTP aminohydrolase (dUMP-forming), EC 3.5.4.30
   2 H2O + dCTP <=> PPi + NH3 + H+ + dUMP  (cytosol)
   Genes: 1423730_._4_._peg_._1903

6. ATP:deoxyuridine 5'-phosphotransferase, EC 2.7.1.21
   ATP + Deoxyuridine <=> ADP + H+ + dUMP  (cytosol)
   Genes: 1423730_._4_._peg_._1078

7. ATP:dUMP phosphotransferase, EC 2.7.4.4, 2.7.4.9
   ATP + H+ + dUMP <=> ADP + dUDP  (cytosol)
   Genes: 1423730_._4_._peg_._1206

8. 5,10-Methylenetetrahydrofolate:dUMP C-methyltransferase, EC 2.1.1.45
   5-10-Methylenetetrahydrofolate + dUMP => dTMP + Dihydrofolate  (cytosol)
   Genes: 1423730_._4_._peg_._483

9. ATP:thymidine 5'-phosphotransferase, EC 2.7.1.21
   ATP + Thymidine <=> ADP + H+ + dTMP  (cytosol)
   Genes: 1423730_._4_._peg_._1078

10. ATP:dTMP phosphotransferase, EC 2.7.4.12, 2.7.4.13, 2.7.4.9
   ATP + H+ + dTMP <=> ADP + dTDP  (cytosol)
   Genes: 1423730_._4_._peg_._1722

11. NADPH:oxidized-thioredoxin oxidoreductase, EC 1.6.4.5, 1.8.1.9
   NADPH + H+ + trdox <=> NADP + trdrd  (cytosol)
   Genes: 1423730_._4_._peg_._1805 or 1423730_._4_._peg_._49

12. 2'-Deoxyuridine 5'-triphosphate:oxydized-thioredoxin 2'-oxidoreductase, EC 1.17.4.2
   UTP + trdrd => H2O + dUTP + trdox  (cytosol)
   Genes: 1423730_._4_._peg_._623

13. dUTP nucleotidohydrolase, EC 3.6.1.19, 3.6.1.23
   H2O + dUTP => PPi + 2 H+ + dUMP  (cytosol)
   Genes: 1423730_._4_._peg_._1677 or 1423730_._4_._peg_._87

14. 2'-Deoxyuridine 5'-diphosphate:oxidized-thioredoxin 2'-oxidoreductase, EC 1.17.4.1
   UDP + trdrd => H2O + dUDP + trdox  (cytosol)
   Genes: 1423730_._4_._peg_._405 and 1423730_._4_._peg_._406 and 1423730_._4_._peg_._583

15. dCMP aminohydrolase, EC 3.5.4.12
   H2O + H+ + dCMP => NH3 + dUMP  (cytosol)
   Genes: 1423730_._4_._peg_._417

16. (S)-Dihydroorotate amidohydrolase, EC 3.5.2.3
   H2O + S-Dihydroorotate <=> H+ + N-Carbamoyl-L-aspartate  (cytosol)
   Genes: 1423730_._4_._peg_._393

17. ITP:cytidine 5'-phosphotransferase, EC 2.7.1.48
   ITP + Cytidine <=> CMP + H+ + IDP  (cytosol)
   Genes: 1423730_._4_._peg_._491

18. ITP:uridine 5'-phosphotransferase, EC 2.7.1.48
   ITP + Uridine <=> H+ + IDP + UMP  (cytosol)
   Genes: 1423730_._4_._peg_._1243

19. GTP:uridine 5'-phosphotransferase, EC 2.7.1.48
   GTP + Uridine <=> GDP + H+ + UMP  (cytosol)
   Genes: 1423730_._4_._peg_._1243

20. ATP:UMP phosphotransferase, EC 2.7.4.14, 2.7.4.22, 2.7.4.4
   ATP + H+ + UMP <=> ADP + UDP  (cytosol)
   Genes: 1423730_._4_._peg_._760 or 1423730_._4_._peg_._1206

21. ATP:uridine 5'-phosphotransferase, EC 2.7.1.48
   ATP + Uridine <=> ADP + H+ + UMP  (cytosol)
   Genes: 1423730_._4_._peg_._1243

22. GTP:cytidine 5'-phosphotransferase, EC 2.7.1.-, 2.7.1.48
   GTP + Cytidine <=> GDP + CMP + H+  (cytosol)
   Genes: 1423730_._4_._peg_._1243

23. 2',3'-Cyclic CMP 3'-nucleotidohydrolase, EC 3.1.4.16
   H2O + 2',3'-Cyclic CMP => H+ + 3'-CMP  (cytosol)
   Genes: 1423730_._4_._peg_._514

24. 2',3'-Cyclic UMP 3'-nucleotidohydrolase, EC 3.1.4.16
   H2O + 2',3'-Cyclic UMP => H+ + 3'-UMP  (cytosol)
   Genes: 1423730_._4_._peg_._514

25. UTP:L-glutamine amido-ligase (ADP-forming), EC 6.3.4.2
   H2O + ATP + L-Glutamine + UTP => ADP + Phosphate + L-Glutamate + CTP + 2 H+  (cytosol)
   Genes: 1423730_._4_._peg_._2158 or 1423730_._4_._peg_._1327

26. UTP:ammonia ligase(ADP-forming), EC 6.3.4.2
   ATP + NH3 + UTP <=> ADP + Phosphate + CTP + 2 H+  (cytosol)
   Genes: 1423730_._4_._peg_._2158 or 1423730_._4_._peg_._1327

27. hydrogen-carbonate:L-glutamine amido-ligase (ADP-forming, carbamate-phosphorylating), EC 6.3.5.5
   H2O + 2 ATP + L-Glutamine + H2CO3 => 2 ADP + Phosphate + L-Glutamate + 2 H+ + Carbamoylphosphate  (cytosol)
   Genes: 1423730_._4_._peg_._391 and 1423730_._4_._peg_._392

28. Carbamoyl-phosphate:L-aspartate carbamoyltransferase, EC 2.1.3.2
   L-Aspartate + Carbamoylphosphate => Phosphate + H+ + N-Carbamoyl-L-aspartate  (cytosol)
   Genes: 1423730_._4_._peg_._394

29. ATP:cytidine 5'-phosphotransferase, EC 2.7.1.-, 2.7.1.213, 2.7.1.48
   ATP + Cytidine <=> ADP + CMP + H+  (cytosol)
   Genes: 1423730_._4_._peg_._1243

30. UTP:cytidine 5'-phosphotransferase, EC 2.7.1.48
   UTP + Cytidine <=> UDP + CMP + H+  (cytosol)
   Genes: 1423730_._4_._peg_._1243

31. Deoxycytidine aminohydrolase, EC 3.5.4.14, 3.5.4.5
   H2O + H+ + Deoxycytidine => NH3 + Deoxyuridine  (cytosol)
   Genes: 1423730_._4_._peg_._1903 or 1423730_._4_._peg_._1215

32. deoxyuridine:orthophosphate 2-deoxy-D-ribosyltransferase, EC 2.4.2.1, 2.4.2.23, 2.4.2.3
   Phosphate + Deoxyuridine <=> Uracil + deoxyribose-1-phosphate  (cytosol)
   Genes: 1423730_._4_._peg_._2025 or 1423730_._4_._peg_._1616

33. uracil hydro-lyase (adding D-ribose 5-phosphate;pseudouridine-5'-phosphate-forming), EC 3.2.-.-, 4.2.1.70
   Uracil + ribose-5-phosphate => H2O + Pseudouridine 5'-phosphate  (cytosol)
   Genes: (1423730_._4_._peg_._153 or 1423730_._4_._peg_._397) and 1423730_._4_._peg_._107 and 1423730_._4_._peg_._499

34. UMP:diphosphate phospho-alpha-D-ribosyltransferase, EC 2.4.2.9
   Uracil + PRPP => PPi + H+ + UMP  (cytosol)
   Genes: 1423730_._4_._peg_._1073 and 1423730_._4_._peg_._396

35. Uridine:phosphate alpha-D-ribosyltransferase, EC 2.4.2.2, 2.4.2.3
   Phosphate + Uridine <=> Uracil + Ribose 1-phosphate  (cytosol)
   Genes: 1423730_._4_._peg_._1616 or 1423730_._4_._peg_._377

36. Cytidine:orthophosphate alpha-D-ribosyltransferase, EC 2.4.2.2
   Phosphate + Cytidine <=> Cytosine + Ribose 1-phosphate  (cytosol)
   Genes: 1423730_._4_._peg_._1616

37. (S)-dihydroorotate:fumarate oxidoreductase, EC 1.3.3.1, 1.3.98.1
   O2 + S-Dihydroorotate => H2O2 + Orotate  (cytosol)
   Genes: 1423730_._4_._peg_._1171 or 1423730_._4_._peg_._388

38. Orotidine-5'-phosphate:diphosphate phospho-alpha-D-ribosyl-transferase, EC 2.4.2.10
   PRPP + Orotate => PPi + H+ + Orotidylic acid  (cytosol)
   Genes: 1423730_._4_._peg_._389 or 1423730_._4_._peg_._1156

39. orotidine-5'-phosphate carboxy-lyase (UMP-forming), EC 4.1.1.23
   H+ + Orotidylic acid => CO2 + UMP  (cytosol)
   Genes: 1423730_._4_._peg_._390

40. Cytidine aminohydrolase, EC 3.5.4.5
   H2O + H+ + Cytidine => NH3 + Uridine  (cytosol)
   Genes: 1423730_._4_._peg_._1903 or 1423730_._4_._peg_._1215

Genes: 1423730_._4_._peg_._491, 1423730_._4_._peg_._623, 1423730_._4_._peg_._390, 1423730_._4_._peg_._417, 1423730_._4_._peg_._389, 1423730_._4_._peg_._1156, 1423730_._4_._peg_._393, 1423730_._4_._peg_._1243, 1423730_._4_._peg_._514, 1423730_._4_._peg_._1078, 1423730_._4_._peg_._153, 1423730_._4_._peg_._397, 1423730_._4_._peg_._107, 1423730_._4_._peg_._499, 1423730_._4_._peg_._1073, 1423730_._4_._peg_._396, 1423730_._4_._peg_._2158, 1423730_._4_._peg_._1327, 1423730_._4_._peg_._394, 1423730_._4_._peg_._391, 1423730_._4_._peg_._392, 1423730_._4_._peg_._1903, 1423730_._4_._peg_._1616, 1423730_._4_._peg_._377, 1423730_._4_._peg_._1206, 1423730_._4_._peg_._1215, 1423730_._4_._peg_._1171, 1423730_._4_._peg_._388, 1423730_._4_._peg_._405, 1423730_._4_._peg_._406, 1423730_._4_._peg_._583, 1423730_._4_._peg_._760, 1423730_._4_._peg_._2025, 1423730_._4_._peg_._1677, 1423730_._4_._peg_._87, 1423730_._4_._peg_._1722, 1423730_._4_._peg_._1805, 1423730_._4_._peg_._49, 1423730_._4_._peg_._483

Subsystem: Pyrimidine metabolism